One subsystem of panAcidaminococcus_fermentans (opencobra/cobratoolbox), a genome-scale metabolic model of Acidaminococcus fermentans DSM 20731: 15 reactions and 4 genes.

1. 2-hydroxyglutarate dehydrogenase
   2-Oxoglutarate + proton + Nicotinamide adenine dinucleotide - reduced <=> 2-hydroxyglutarate + Nicotinamide adenine dinucleotide  (cytosol)

2. (E)-Glutaconate CoA-transferase (2-hydroxyglutarate)
   2-hydroxyglutarate + Acetyl-CoA + proton <=> 2-hydroxyglutaryl-CoA + Acetate  (cytosol)

3. 2-hydroxyglutaryl-CoA dehydratase
   2-hydroxyglutaryl-CoA => Glutaconoyl-CoA + Water  (cytosol)

4. Glutaconyl-CoA decarboxylase
   Glutaconoyl-CoA [cytosol] + Sodium [cytosol] => crotonoyl-CoA(4-) [cytosol] + Carbon dioxide [cytosol] + Sodium [extracellular space]

5. acyl-CoA dehydrogenase (butanoyl-CoA)
   crotonoyl-CoA(4-) + proton + Nicotinamide adenine dinucleotide - reduced => Butanoyl-CoA + Nicotinamide adenine dinucleotide  (cytosol)

6. Butyryl-CoA:acetate CoA-transferase
   Acetate + Butanoyl-CoA => Acetyl-CoA + Butyrate  (cytosol)

7. acetyl-CoA: 4-hydroxybutanoate CoA transferase
   4-Hydroxybutanoate + Acetyl-CoA <=> 4-Hydroxybutyryl-CoA + Acetate  (cytosol)
   Genes: g.2555.peg.903

8. (E)-Glutaconate CoA-transferase (glutarate)
   Acetyl-CoA + Glutarate <=> Acetate + glutaryl-CoA(5-)  (cytosol)

9. Glutaryl-CoA dehydrogenase
   Flavin adenine dinucleotide oxidized + glutaryl-CoA(5-) + proton => Flavin adenine dinucleotide reduced + Glutaconoyl-CoA  (cytosol)

10. Conversion of crotonoyl-CoA to butyryl-CoA by Bcd-Etf complex
   crotonoyl-CoA(4-) + Oxidized ferredoxin + 2 proton + 2 Nicotinamide adenine dinucleotide - reduced <=> Butanoyl-CoA + Reduced ferredoxin + 2 Nicotinamide adenine dinucleotide  (cytosol)

11. Ferredoxin:NAD oxidoreductase, generating a proton motive force
   Reduced ferredoxin [cytosol] + Nicotinamide adenine dinucleotide [cytosol] <=> Oxidized ferredoxin [cytosol] + proton [extracellular space] + Nicotinamide adenine dinucleotide - reduced [cytosol]

12. acetoacetyl-CoA reductase reversible
   Acetoacetyl-CoA + proton + Nicotinamide adenine dinucleotide phosphate - reduced => (S)-3-hydroxybutanoyl-CoA(4-) + Nicotinamide adenine dinucleotide phosphate  (cytosol)
   Genes: (g.2555.peg.1496 or g.2555.peg.655) or (g.2555.peg.1496 or g.2555.peg.655)

13. (S)-3-Hydroxybutanoyl-coa[c] 3-epimerase
   (S)-3-hydroxybutanoyl-CoA(4-) <=> (R)-3-hydroxybutanoyl-CoA(4-)  (cytosol)

14. succinate-semialdehyde dehydrogenase (NAD), reversible
   Water + Nicotinamide adenine dinucleotide + Succinic semialdehyde <=> 2 proton + Nicotinamide adenine dinucleotide - reduced + Succinate  (cytosol)
   Genes: g.2555.peg.831

15. succinate-semialdehyde dehydrogenase (NADP), reversible
   Water + Nicotinamide adenine dinucleotide phosphate + Succinic semialdehyde <=> 2 proton + Nicotinamide adenine dinucleotide phosphate - reduced + Succinate  (cytosol)
   Genes: g.2555.peg.831

Subsystem: Butanoate metabolism